Pathway: Chlorocyclohexane and chlorobenzene degradation - Paenibacillus sp. JNUCC32
KEGG pathway pajn00361
Organism: Paenibacillus sp. JNUCC32 (Prokaryotes > Bacteria > Bacilli > Paenibacillus)
Derived from the reference map by orthology, which does not show that the pathway is active here.
Only part of this genome's gene assignments is listed here.
Class: Metabolism > Xenobiotics biodegradation and metabolism

## Reactions
  4-Chlorocatechol => 5-Chloro-2-hydroxymuconic semialdehyde. 4-Chlorocatechol + Oxygen <=> 5-Chloro-2-hydroxymuconic semialdehyde (R05406, EC 1.13.11.2). Catalysed by catechol 2,3-dioxygenase: JNUCC32_00145.
